Terpenoid backbone biosynthesis in Acidovorax sp. KKS102
Subsystem of Path2Models BMID000000142105, a genome-scale metabolic model of Acidovorax sp. KKS102. It holds 16 reactions and 17 genes.
The model assigns no subsystems; reactions are grouped by the KEGG pathway of their KEGG reaction, so a group may be only a fragment of its pathway. Arrows are two-way because the pipeline did not curate directions.

1. Acetyl-CoA:acetyl-CoA C-acetyltransferase, EC 2.3.1.16, 2.3.1.9
   CoA + acetoacetyl-CoA(4-) ⇌ 2 acetyl-CoA(4-)  (intracellular)
   Genes: C380_03365 or C380_03940 or C380_12285 or C380_13370 or C380_20075 or C380_20660

2. 1-Deoxy-D-xylulose-5-phosphate pyruvate-lyase (carboxylating), EC 2.2.1.7
   H(+) + pyruvate + D-glyceraldehyde 3-phosphate ⇌ CO(2) + 1-deoxy-D-xylulose 5-phosphate(2-)  (intracellular)
   Genes: C380_18020

3. 1-Deoxy-D-xylulose-5-phosphate isomeroreductase, EC 1.1.1.267
   H(+) + NADPH + 1-deoxy-D-xylulose 5-phosphate(2-) ⇌ 2-C-methyl-D-erythritol 4-phosphate(2-) + NADP(+)  (intracellular)
   Genes: C380_09130

4. CTP: 2-C-Methyl-D-erythritol 4-phosphate cytidylyltransferase, EC 2.7.7.60
   H(+) + diphosphate(3-) + 4-CDP-2-C-methyl-D-erythritol(2-) ⇌ H(+) + 2-C-methyl-D-erythritol 4-phosphate(2-) + CTP(3-)  (intracellular)
   Genes: C380_15225

5. dimethyallyl diphosphate:NADP+ oxidoreductase, EC 1.17.1.2
   Dimethylallyl diphosphate + H2O + NADP(+) ⇌ H(+) + NADPH + 1-hydroxy-2-methyl-2-(E)-butenyl 4-diphosphate  (intracellular)
   Genes: C380_05580

6. (E)-4-hydroxy-3-methylbut-2-en-1-yl-diphosphate:oxidized ferredoxin oxidoreductase (hydrating), EC 1.17.7.1
   H(+) + 2-C-methyl-D-erythritol 2,4-cyclic diphosphate(2-) + 2 reduced ferredoxin ⇌ 2 oxidized ferredoxin + H2O + 1-hydroxy-2-methyl-2-(E)-butenyl 4-diphosphate  (intracellular)
   Genes: C380_08390

7. R08210, EC 1.17.1.2
   Dimethylallyl diphosphate + H2O + NAD(+) ⇌ H(+) + NADH(2-) + 1-hydroxy-2-methyl-2-(E)-butenyl 4-diphosphate  (intracellular)
   Genes: C380_05580

8. isopentenyl-diphosphate:NAD(P)+ oxidoreductase, EC 1.17.1.2
   H2O + NADP(+) + Isopentenyl diphosphate ⇌ H(+) + NADPH + 1-hydroxy-2-methyl-2-(E)-butenyl 4-diphosphate  (intracellular)
   Genes: C380_05580

9. isopentenyl-diphosphate:NAD+ oxidoreductase, EC 1.17.1.2
   H2O + NAD(+) + Isopentenyl diphosphate ⇌ H(+) + NADH(2-) + 1-hydroxy-2-methyl-2-(E)-butenyl 4-diphosphate  (intracellular)
   Genes: C380_05580

10. ATP:4-(Cytidine 5'-diphospho)-2-C-methyl-D-erythritol 2-phosphotransferase, EC 2.7.1.148
   H(+) + 4-CDP-2-C-methyl-D-erythritol 2-phosphate + ADP ⇌ 4-CDP-2-C-methyl-D-erythritol(2-) + ATP  (intracellular)
   Genes: C380_04880

11. 2-Phospho-4-(cytidine 5'-diphospho)-2-C-methyl-D-erythritol CMP-lyase (cyclizing), EC 4.6.1.12
   4-CDP-2-C-methyl-D-erythritol 2-phosphate ⇌ 2-C-methyl-D-erythritol 2,4-cyclic diphosphate(2-) + CMP  (intracellular)
   Genes: C380_15220

12. GPPSYN-RXN, EC 2.5.1.1, 2.5.1.10, 2.5.1.29
   Dimethylallyl diphosphate + Isopentenyl diphosphate ⇌ Geranyl diphosphate + diphosphate(3-)  (intracellular)
   Genes: C380_18025

13. Geranyl-diphosphate:isopentenyl-diphosphate geranyltrans-transferase, EC 2.5.1.1, 2.5.1.10, 2.5.1.29
   Geranyl diphosphate + Isopentenyl diphosphate ⇌ diphosphate(3-) + Farnesyl diphosphate  (intracellular)
   Genes: C380_18025

14. (2E,6E)-farnesyl-diphosphate:isopentenyl-diphosphate cistransferase (adding 8 isopentenyl units), EC 2.5.1.31
   Farnesyl diphosphate + 8 Isopentenyl diphosphate ⇌ 8 diphosphate(3-) + Undecaprenyl diphosphate  (intracellular)
   Genes: C380_09120

15. (2E,6E)-farnesyl-diphosphate:isopentenyl-diphosphate farnesyltranstransferase (adding 5 isopentenyl units), EC 2.5.1.90
   Farnesyl diphosphate + 5 Isopentenyl diphosphate ⇌ 5 diphosphate(3-) + all-trans-Octaprenyl diphosphate  (intracellular)
   Genes: C380_04585

16. CAAX protease, EC 3.4.22.-, 3.4.24.84
   H2O + S-Farnesyl protein ⇌ a peptide + Protein C-terminal S-farnesyl-L-cysteine  (intracellular)
   Genes: C380_06805